One subsystem of SRR9206028.asm1 (Gibbons-Lab/2021_microbiome_course_data), a genome-scale metabolic model of an organism or community that the file does not name: 95 reactions and 3 genes.
The model file names no subsystems; reactions are grouped by the subsystem or pathway that their identifiers have in BiGG, VMH, KEGG or MetaCyc, so a group may be only a fragment of its pathway.

1. 3 Hydroxyacyl ACPCoA Transacylase
   (R)-3-Hydroxyoctanoyl-[acyl-carrier protein] + Coenzyme A <=> Acyl carrier protein + (R)-Hydroxyoctanoyl-CoA  (cytosol)
   MetaNetX MNXR94875

2. 3 hydroxyacyl Coa dehydratase   3R  3 hydroxyoctanoyl CoA
   (R)-Hydroxyoctanoyl-CoA <=> H2O + Trans-Oct-2-enoyl-CoA  (cytosol)
   Genes: k141_95_46

3. R hydroxy acyl CoA thioesterase  C80
   (R)-Hydroxyoctanoyl-CoA + H2O => 3 hydroxyoctanoic acid + Coenzyme A + H+  (cytosol)

4. R 3 Hydroxyacid Acyl CoA Synthetase  C80
   3 hydroxyoctanoic acid + ATP + Coenzyme A => (R)-Hydroxyoctanoyl-CoA + AMP + Diphosphate  (cytosol)
   Genes: k141_18_421

5. 3R  3 Hydroxyacyl CoANADP oxidoreductase, EC 1.1.1.36
   3-Oxooctanoyl-CoA + H+ + Nicotinamide adenine dinucleotide phosphate - reduced <=> (R)-Hydroxyoctanoyl-CoA + Nicotinamide adenine dinucleotide phosphate  (cytosol)
   Genes: k141_66_181
   MetaNetX MNXR104024

6. R 3 Hydroxyacid Acyl CoA Synthetase  C40
   ATP + (R)-3-Hydroxybutanoate + Coenzyme A => (R)-3-Hydroxybutyryl-CoA + AMP + Diphosphate  (cytosol)
   Genes: k141_18_421

7. 3R  3 Hydroxyacyl CoANADP oxidoreductase, EC 1.1.1.36
   3-Oxodecanoyl-CoA + H+ + Nicotinamide adenine dinucleotide phosphate - reduced <=> (R)-Hydroxydecanoyl-CoA + Nicotinamide adenine dinucleotide phosphate  (cytosol)
   Genes: k141_66_181
   MetaNetX MNXR104020

8. 3 hydroxyacyl Coa dehydratase   3R  3 hydroxydecanoyl CoA
   (R)-Hydroxydecanoyl-CoA <=> Trans-Dec-2-enoyl-CoA + H2O  (cytosol)
   Genes: k141_95_46

9. R hydroxy acyl CoA thioesterase  C100
   (R)-Hydroxydecanoyl-CoA + H2O => 3 hydroxydecanoic acid + Coenzyme A + H+  (cytosol)

10. R 3 Hydroxyacid Acyl CoA Synthetase  C100
   3 hydroxydecanoic acid + ATP + Coenzyme A => (R)-Hydroxydecanoyl-CoA + AMP + Diphosphate  (cytosol)
   Genes: k141_18_421

11. 3R  3 Hydroxyacyl CoANADP oxidoreductase
   3 oxo 4Z decenoyl CoA + H+ + Nicotinamide adenine dinucleotide phosphate - reduced <=> 3 Hydroxy 4Z decenoyl CoA + Nicotinamide adenine dinucleotide phosphate  (cytosol)
   Genes: k141_66_181

12. 3 hydroxyacyl Coa dehydratase   R  3 hydroxy  4Z  decenyl CoA
   3 Hydroxy 4Z decenoyl CoA <=> 2 trans 4 cis decadienoyl CoA + H2O  (cytosol)
   Genes: k141_95_46

13. R hydroxy phenyl acyl CoA thioesterase  C101
   3 Hydroxy 4Z decenoyl CoA + H2O => 3 Hydroxy 4Z decenic acid + Coenzyme A + H+  (cytosol)

14. R 3 Hydroxyacid Acyl CoA Synthetase  C101
   3 Hydroxy 4Z decenic acid + ATP + Coenzyme A => 3 Hydroxy 4Z decenoyl CoA + AMP + Diphosphate  (cytosol)
   Genes: k141_18_421

15. R  Hydroxyacyl CoANADP oxidoreductase
   3-Oxododecanoyl-CoA + H+ + Nicotinamide adenine dinucleotide phosphate - reduced <=> (R)-3-Hydroxydodecanoyl-CoA + Nicotinamide adenine dinucleotide phosphate  (cytosol)
   Genes: k141_66_181
   Rhea 45848, 45849; MetaNetX MNXR104021

16. 3 hydroxyacyl Coa dehydratase   3R  3 hydroxydodecanoyl CoA
   (R)-3-Hydroxydodecanoyl-CoA <=> Trans-Dodec-2-enoyl-CoA + H2O  (cytosol)
   Genes: k141_95_46

17. R hydroxy acyl CoA thioesterase  C120
   (R)-3-Hydroxydodecanoyl-CoA + H2O => 3 Hydroxydodecanoic acid + Coenzyme A + H+  (cytosol)

18. R 3 Hydroxyacid Acyl CoA Synthetase  C120
   3 Hydroxydodecanoic acid + ATP + Coenzyme A => (R)-3-Hydroxydodecanoyl-CoA + AMP + Diphosphate  (cytosol)
   Genes: k141_18_421

19. R  Hydroxyacyl CoANADP oxidoreductase
   3 oxo 5Z dodedecenyl CoA + H+ + Nicotinamide adenine dinucleotide phosphate - reduced <=> (R)-Hydroxydodecanoyl-5-en-CoA + Nicotinamide adenine dinucleotide phosphate  (cytosol)
   Genes: k141_66_181

20. 3 hydroxyacyl Coa dehydratase   3R  3 hydroxy  5Z  dodedecenyl CoA
   (R)-Hydroxydodecanoyl-5-en-CoA <=> Trans cis dodedeca 2 5 dienoyl CoA + H2O  (cytosol)
   Genes: k141_95_46

21. R hydroxy acyl CoA thioesterase  C121
   (R)-Hydroxydodecanoyl-5-en-CoA + H2O => 3 Hydroxydodecanoic 5 en acid + Coenzyme A + H+  (cytosol)

22. R 3 Hydroxyacid Acyl CoA Synthetase  C121
   3 Hydroxydodecanoic 5 en acid + ATP + Coenzyme A => (R)-Hydroxydodecanoyl-5-en-CoA + AMP + Diphosphate  (cytosol)
   Genes: k141_18_421

23. R  Hydroxyacyl CoANADP oxidoreductase
   3 oxo 6Z dodedecenyl CoA + H+ + Nicotinamide adenine dinucleotide phosphate - reduced <=> 3 hydroxy 6Z dodedecenyl CoA + Nicotinamide adenine dinucleotide phosphate  (cytosol)
   Genes: k141_66_181

24. 3 hydroxyacyl Coa dehydratase   R  3 hydroxy  6Z  dodedecenyl CoA
   3 hydroxy 6Z dodedecenyl CoA <=> Trans cis dodedec 2 6 dienoyl CoA + H2O  (cytosol)
   Genes: k141_95_46

25. R hydroxy acyl CoA thioesterase  C121d6
   3 hydroxy 6Z dodedecenyl CoA + H2O => 3 Hydroxydodecanoic 6 en acid + Coenzyme A + H+  (cytosol)

26. R 3 Hydroxyacid Acyl CoA Synthetase  C121d6
   3 Hydroxydodecanoic 6 en acid + ATP + Coenzyme A => 3 hydroxy 6Z dodedecenyl CoA + AMP + Diphosphate  (cytosol)
   Genes: k141_18_421

27. 3R  3 Hydroxyacyl CoANADP oxidoreductase, EC 1.1.1.36
   3-Oxotetradecanoyl-CoA + H+ + Nicotinamide adenine dinucleotide phosphate - reduced <=> (R)-3-hydroxytetradecanoyl-coa + Nicotinamide adenine dinucleotide phosphate  (cytosol)
   Genes: k141_66_181
   MetaNetX MNXR104022

28. 3 hydroxyacyl Coa dehydratase   3R  3 hydroxytetradecanoyl CoA
   (R)-3-hydroxytetradecanoyl-coa <=> H2O + Trans-Tetradec-2-enoyl-CoA  (cytosol)
   Genes: k141_95_46

29. R hydroxy acyl CoA thioesterase  C140
   (R)-3-hydroxytetradecanoyl-coa + H2O => 3 Hydroxytetradecanoic acid + Coenzyme A + H+  (cytosol)

30. R 3 Hydroxyacid Acyl CoA Synthetase  C140
   3 Hydroxytetradecanoic acid + ATP + Coenzyme A => (R)-3-hydroxytetradecanoyl-coa + AMP + Diphosphate  (cytosol)
   Genes: k141_18_421

31. R  Hydroxyacyl CoANADP oxidoreductase
   3 oxo 5Z tetradecenyl CoA + H+ + Nicotinamide adenine dinucleotide phosphate - reduced <=> 3 hydroxy 5Z tetradecenyl CoA + Nicotinamide adenine dinucleotide phosphate  (cytosol)
   Genes: k141_66_181

32. 3 hydroxyacyl Coa dehydratase   3R  3 hydroxy  5Z  tetradecenyl CoA
   3 hydroxy 5Z tetradecenyl CoA <=> H2O + Trans cis tetradeca 2 5 dienoyl CoA  (cytosol)
   Genes: k141_95_46

33. R hydroxy acyl CoA thioesterase  C141
   3 hydroxy 5Z tetradecenyl CoA + H2O => 3 hydroxy 5Z tetradecenic acid + Coenzyme A + H+  (cytosol)

34. R 3 Hydroxyacid Acyl CoA Synthetase  C141
   3 hydroxy 5Z tetradecenic acid + ATP + Coenzyme A => 3 hydroxy 5Z tetradecenyl CoA + AMP + Diphosphate  (cytosol)
   Genes: k141_18_421

35. R  Hydroxyacyl CoANADP oxidoreductase
   3 oxo 7Z tetradecenyl CoA + H+ + Nicotinamide adenine dinucleotide phosphate - reduced <=> (R)-3-hydroxy-cis-myristol-7-eoyl-CoA + Nicotinamide adenine dinucleotide phosphate  (cytosol)
   Genes: k141_66_181

36. 3 hydroxyacyl Coa dehydratase   3R  3 hydroxy  7Z  tetradecenyl CoA
   (R)-3-hydroxy-cis-myristol-7-eoyl-CoA <=> H2O + Trans cis tetradeca 2 7 dienoyl CoA  (cytosol)
   Genes: k141_95_46

37. R hydroxy acyl CoA thioesterase  C141
   (R)-3-hydroxy-cis-myristol-7-eoyl-CoA + H2O => 3 hydroxy cis myristol 7 en + Coenzyme A + H+  (cytosol)

38. R 3 Hydroxyacid Acyl CoA Synthetase  C141
   3 hydroxy cis myristol 7 en + ATP + Coenzyme A => (R)-3-hydroxy-cis-myristol-7-eoyl-CoA + AMP + Diphosphate  (cytosol)
   Genes: k141_18_421

39. R  Hydroxyacyl CoANADP oxidoreductase
   3 oxo 5Z 8Z tetradec dienyl CoA + H+ + Nicotinamide adenine dinucleotide phosphate - reduced <=> 3 hydroxy 5Z 8Z tetradecedienyl CoA + Nicotinamide adenine dinucleotide phosphate  (cytosol)
   Genes: k141_66_181

40. 3 hydroxyacyl Coa dehydratase   3R  3 hydroxy 5Z 8Z  tetradecedienyl CoA
   3 hydroxy 5Z 8Z tetradecedienyl CoA <=> H2O + Trans cis cis tetradec 2 5 8 trienoyl CoA  (cytosol)
   Genes: k141_95_46

41. R hydroxy acyl CoA thioesterase  C142
   3 hydroxy 5Z 8Z tetradecedienyl CoA + H2O => 3 hydroxy 5Z 8Z tetradecedienic acid + Coenzyme A + H+  (cytosol)

42. R 3 Hydroxyacid Acyl CoA Synthetase  C142
   3 hydroxy 5Z 8Z tetradecedienic acid + ATP + Coenzyme A => 3 hydroxy 5Z 8Z tetradecedienyl CoA + AMP + Diphosphate  (cytosol)
   Genes: k141_18_421

43. 3R  3 Hydroxyacyl CoANADP oxidoreductase, EC 1.1.1.36
   3-Oxohexanoyl-CoA + H+ + Nicotinamide adenine dinucleotide phosphate - reduced <=> (R)-Hydroxyhexanoyl-CoA + Nicotinamide adenine dinucleotide phosphate  (cytosol)
   Genes: k141_66_181
   MetaNetX MNXR104023

44. 3 hydroxyacyl Coa dehydratase   3R  3 hydroxyhexanoyl CoA
   (R)-Hydroxyhexanoyl-CoA <=> H2O + Trans-Hex-2-enoyl-CoA  (cytosol)
   Genes: k141_95_46

45. R hydroxy acyl CoA thioesterase  C60
   (R)-Hydroxyhexanoyl-CoA + H2O => 3 hydroxyhexanoic acid + Coenzyme A + H+  (cytosol)

46. R 3 Hydroxyacid Acyl CoA Synthetase  C60
   3 hydroxyhexanoic acid + ATP + Coenzyme A => (R)-Hydroxyhexanoyl-CoA + AMP + Diphosphate  (cytosol)
   Genes: k141_18_421

47. 3R  3 Hydroxyacyl CoANADP oxidoreductase
   3 oxoheptanoyl CoA + H+ + Nicotinamide adenine dinucleotide phosphate - reduced <=> 3 Hydroxyheptanoyl CoA + Nicotinamide adenine dinucleotide phosphate  (cytosol)
   Genes: k141_66_181

48. 3 hydroxyacyl Coa dehydratase   3R  3 hydroxyheptanoyl CoA
   3 Hydroxyheptanoyl CoA <=> H2O + Hep 2 enoyl CoA  (cytosol)
   Genes: k141_95_46

49. R hydroxy acyl CoA thioesterase  C70
   3 Hydroxyheptanoyl CoA + H2O => 3 hydroxyheptanoic acid + Coenzyme A + H+  (cytosol)

50. R 3 Hydroxyacid Acyl CoA Synthetase  C70
   3 hydroxyheptanoic acid + ATP + Coenzyme A => 3 Hydroxyheptanoyl CoA + AMP + Diphosphate  (cytosol)
   Genes: k141_18_421

51. 3R  3 Hydroxyacyl CoANADP oxidoreductase
   3 Oxononanoyl CoA + H+ + Nicotinamide adenine dinucleotide phosphate - reduced <=> 3 Hydroxynonanoyl CoA + Nicotinamide adenine dinucleotide phosphate  (cytosol)
   Genes: k141_66_181

52. 3 hydroxyacyl Coa dehydratase   3R  3 hydroxynonanoyl CoA
   3 Hydroxynonanoyl CoA <=> H2O + Nona 2 enoyl CoA  (cytosol)
   Genes: k141_95_46

53. R hydroxy acyl CoA thioesterase  C90
   3 Hydroxynonanoyl CoA + H2O => 3 hydroxynonanoic acid + Coenzyme A + H+  (cytosol)

54. R 3 Hydroxyacid Acyl CoA Synthetase  C90
   3 hydroxynonanoic acid + ATP + Coenzyme A => 3 Hydroxynonanoyl CoA + AMP + Diphosphate  (cytosol)
   Genes: k141_18_421

55. R  Hydroxyacyl CoANADP oxidoreductase
   3 Oxophenyldecanoyl CoA + H+ + Nicotinamide adenine dinucleotide phosphate - reduced <=> 3 Hydroxyphenyldecanoyl CoA + Nicotinamide adenine dinucleotide phosphate  (cytosol)
   Genes: k141_66_181

56. 3 hydroxyacyl Coa dehydratase   3R  3 hydroxyphenyldecanoyl CoA
   3 Hydroxyphenyldecanoyl CoA <=> H2O + Phenyl deca 2 enoyl CoA  (cytosol)
   Genes: k141_95_46

57. R hydroxy phenyl acyl CoA thioesterase  Phenyl C100
   3 Hydroxyphenyldecanoyl CoA + H2O => 3 Hydroxy 10 phenyldecanoic acid + Coenzyme A + H+  (cytosol)

58. R 3 Hydroxyacid Acyl CoA Synthetase  Phenyl C100
   3 Hydroxy 10 phenyldecanoic acid + ATP + Coenzyme A => 3 Hydroxyphenyldecanoyl CoA + AMP + Diphosphate  (cytosol)
   Genes: k141_18_421

59. R  Hydroxyacyl CoANADP oxidoreductase
   3 Oxophenylbutanoyl CoA + H+ + Nicotinamide adenine dinucleotide phosphate - reduced <=> 3 Hydroxyphenylbutanoyl CoA + Nicotinamide adenine dinucleotide phosphate  (cytosol)
   Genes: k141_66_181

60. 3 hydroxyacyl Coa dehydratase   3R  3 hydroxyphenylbutanoyl CoA
   3 Hydroxyphenylbutanoyl CoA <=> H2O + 4 Phenyl but 2 enoyl CoA  (cytosol)
   Genes: k141_95_46

61. R hydroxy phenyl acyl CoA thioesterase  Phenyl C40
   3 Hydroxyphenylbutanoyl CoA + H2O => 3 Hydroxyphenylbutanoic acid + Coenzyme A + H+  (cytosol)

62. R 3 Hydroxyacid Acyl CoA Synthetase  Phenyl C40
   3 Hydroxyphenylbutanoic acid + ATP + Coenzyme A => 3 Hydroxyphenylbutanoyl CoA + AMP + Diphosphate  (cytosol)
   Genes: k141_18_421

63. R  Hydroxyacyl CoANADP oxidoreductase
   3 Oxophenylpentanoyl CoA + H+ + Nicotinamide adenine dinucleotide phosphate - reduced <=> 3 Hydroxyphenylpentanoyl CoA + Nicotinamide adenine dinucleotide phosphate  (cytosol)
   Genes: k141_66_181

64. 3 hydroxyacyl Coa dehydratase   3R  3 hydroxyphenylpentanoyl CoA
   3 Hydroxyphenylpentanoyl CoA <=> H2O + Phenyl pent 2 enoyl CoA  (cytosol)
   Genes: k141_95_46

65. R hydroxy phenyl acyl CoA thioesterase  Phenyl C50
   3 Hydroxyphenylpentanoyl CoA + H2O => 3 Hydroxy 5 phenylpentanoic acic + Coenzyme A + H+  (cytosol)

66. R 3 Hydroxyacid Acyl CoA Synthetase  Phenyl C50
   3 Hydroxy 5 phenylpentanoic acic + ATP + Coenzyme A => 3 Hydroxyphenylpentanoyl CoA + AMP + Diphosphate  (cytosol)
   Genes: k141_18_421

67. R  Hydroxyacyl CoANADP oxidoreductase
   3 Oxophenylhexanoyl CoA + H+ + Nicotinamide adenine dinucleotide phosphate - reduced <=> 3 Hydroxyphenylhexanoyl CoA + Nicotinamide adenine dinucleotide phosphate  (cytosol)
   Genes: k141_66_181

68. 3 hydroxyacyl Coa dehydratase   3R  3 hydroxyphenylhexanoyl CoA
   3 Hydroxyphenylhexanoyl CoA <=> H2O + Phenyl hexa 2 enoyl CoA  (cytosol)
   Genes: k141_95_46

69. R hydroxy phenyl acyl CoA thioesterase  Phenyl C60
   3 Hydroxyphenylhexanoyl CoA + H2O => 3 Hydroxy 6 phenylhexanoic acid + Coenzyme A + H+  (cytosol)

70. R 3 Hydroxyacid Acyl CoA Synthetase  Phenyl C60
   3 Hydroxy 6 phenylhexanoic acid + ATP + Coenzyme A => 3 Hydroxyphenylhexanoyl CoA + AMP + Diphosphate  (cytosol)
   Genes: k141_18_421

71. R  Hydroxyacyl CoANADP oxidoreductase
   3 Oxophenylheptanoyl CoA + H+ + Nicotinamide adenine dinucleotide phosphate - reduced <=> 3 Hydroxyphenylheptanoyl CoA + Nicotinamide adenine dinucleotide phosphate  (cytosol)
   Genes: k141_66_181

72. 3 hydroxyacyl Coa dehydratase   3R  3 hydroxyphenylheptanoyl CoA
   3 Hydroxyphenylheptanoyl CoA <=> H2O + Phenyl hepta 2 enoyl CoA  (cytosol)
   Genes: k141_95_46

73. R hydroxy phenyl acyl CoA thioesterase  Phenyl C70
   3 Hydroxyphenylheptanoyl CoA + H2O => 3 Hydroxy 7 phenylheptanoic acid + Coenzyme A + H+  (cytosol)

74. R 3 Hydroxyacid Acyl CoA Synthetase  Phenyl C70
   3 Hydroxy 7 phenylheptanoic acid + ATP + Coenzyme A => 3 Hydroxyphenylheptanoyl CoA + AMP + Diphosphate  (cytosol)
   Genes: k141_18_421

75. R  Hydroxyacyl CoANADP oxidoreductase
   3 Oxophenyloctanoyl CoA + H+ + Nicotinamide adenine dinucleotide phosphate - reduced <=> 3 Hydroxyphenyloctanoyl CoA + Nicotinamide adenine dinucleotide phosphate  (cytosol)
   Genes: k141_66_181

76. 3 hydroxyacyl Coa dehydratase   3R  3 hydroxyphenyloctanoyl CoA
   3 Hydroxyphenyloctanoyl CoA <=> H2O + Phenyl octa 2 enoyl CoA  (cytosol)
   Genes: k141_95_46

77. R hydroxy phenyl acyl CoA thioesterase  Phenyl C80
   3 Hydroxyphenyloctanoyl CoA + H2O => 3 Hydroxy 8 phenyloctanoic acid + Coenzyme A + H+  (cytosol)

78. R 3 Hydroxyacid Acyl CoA Synthetase  Phenyl C80
   3 Hydroxy 8 phenyloctanoic acid + ATP + Coenzyme A => 3 Hydroxyphenyloctanoyl CoA + AMP + Diphosphate  (cytosol)
   Genes: k141_18_421

79. R  Hydroxyacyl CoANADP oxidoreductase
   3 Oxophenylnonanoyl CoA + H+ + Nicotinamide adenine dinucleotide phosphate - reduced <=> 3 Hydroxyphenylnonanoyl CoA + Nicotinamide adenine dinucleotide phosphate  (cytosol)
   Genes: k141_66_181

80. 3 hydroxyacyl Coa dehydratase   3R  3 hydroxyphenylnonanoyl CoA
   3 Hydroxyphenylnonanoyl CoA <=> H2O + Phenyl nona 2 enoyl CoA  (cytosol)
   Genes: k141_95_46

81. R hydroxy phenyl acyl CoA thioesterase  Phenyl C90
   3 Hydroxyphenylnonanoyl CoA + H2O => 3 Hydroxy 9 phenylnonanoic acid + Coenzyme A + H+  (cytosol)

82. R 3 Hydroxyacid Acyl CoA Synthetase  Phenyl C90
   3 Hydroxy 9 phenylnonanoic acid + ATP + Coenzyme A => 3 Hydroxyphenylnonanoyl CoA + AMP + Diphosphate  (cytosol)
   Genes: k141_18_421

83. R  Hydroxyacyl CoANADP oxidoreductase
   3 Oxo 6 acetylthiohexanoyl CoA + H+ + Nicotinamide adenine dinucleotide phosphate - reduced <=> 3 Hydroxy 6 acetylthiohexanoyl CoA + Nicotinamide adenine dinucleotide phosphate  (cytosol)
   Genes: k141_66_181

84. 3 hydroxyacyl Coa dehydratase   3R  3 hydroxy 6 acetylthiohexanoyl CoA
   3 Hydroxy 6 acetylthiohexanoyl CoA <=> 6 acetylthiohex 2 enoyl CoA + H2O  (cytosol)
   Genes: k141_95_46

85. R hydroxy acetylthio acyl CoA thioesterase  Acetylthio C60
   3 Hydroxy 6 acetylthiohexanoyl CoA + H2O => 3 Hydroxy 6acetylthiohexanoic acid + Coenzyme A + H+  (cytosol)

86. R 3 Hydroxyacid Acyl CoA Synthetase  Acetylthio C60
   3 Hydroxy 6acetylthiohexanoic acid + ATP + Coenzyme A => 3 Hydroxy 6 acetylthiohexanoyl CoA + AMP + Diphosphate  (cytosol)
   Genes: k141_18_421

87. R 3 Hydroxyacid Acyl CoA Synthetase  C160
   3 Hydroxyhexadecanoic acid + ATP + Coenzyme A => 3 Hydroxyhexadecanoyl CoA + AMP + Diphosphate  (cytosol)
   Genes: k141_18_421

88. 3 hydroxyacyl Coa dehydratase   3R  3 hydroxyhexadecanoyl CoA
   3 Hydroxyhexadecanoyl CoA <=> H2O + Trans-Hexadec-2-enoyl-CoA  (cytosol)
   Genes: k141_95_46

89. R hydroxy acyl CoA thioesterase  C160
   3 Hydroxyhexadecanoyl CoA + H2O => 3 Hydroxyhexadecanoic acid + Coenzyme A + H+  (cytosol)

90. R 3 Hydroxyacid Acyl CoA Synthetase  C50
   3 Hydroxypentanoic acid + ATP + Coenzyme A => 3 Hydroxpypentoyl CoA + AMP + Diphosphate  (cytosol)
   Genes: k141_18_421

91. 3 hydroxyacyl Coa dehydratase   3R  3 hydroxypentanoyl CoA
   3 Hydroxpypentoyl CoA <=> H2O + Pent-2-enoyl-CoA  (cytosol)
   Genes: k141_95_46

92. R hydroxy acyl CoA thioesterase  C50
   3 Hydroxpypentoyl CoA + H2O => 3 Hydroxypentanoic acid + Coenzyme A + H+  (cytosol)

93. R 3 Hydroxyacid Acyl CoA Synthetase  Acetylthio C40
   3 Hydroxy 4 acetylthiobutanoic acid + ATP + Coenzyme A => 3 Hydroxy 4 acetylthiobutanyl CoA + AMP + Diphosphate  (cytosol)
   Genes: k141_18_421

94. 3 hydroxyacyl Coa dehydratase   3R  3 hydroxy 4 acetylthiobutanoyl CoA
   3 Hydroxy 4 acetylthiobutanyl CoA <=> 4 acetylthiobut 2 enoyl CoA + H2O  (cytosol)
   Genes: k141_95_46

95. R hydroxy acetylthio acyl CoA thioesterase  Acetylthio C40
   3 Hydroxy 4 acetylthiobutanyl CoA + H2O => 3 Hydroxy 4 acetylthiobutanoic acid + Coenzyme A + H+  (cytosol)

Subsystem: PHAs Metabolism